One subsystem of SRR9205715.asm1 (Gibbons-Lab/2021_microbiome_course_data), a genome-scale metabolic model of an organism or community that the file does not name: 18 reactions and 18 genes.
The model file names no subsystems; reactions are grouped by the subsystem or pathway that their identifiers have in BiGG, VMH, KEGG or MetaCyc, so a group may be only a fragment of its pathway.

- N-Formyl-L-glutamate + H2O => Formate + L-Glutamate + H+ in the cytosol. N Formyl L glutamate amidohydrolase, no gene assigned.
- L-Glutamate + 3-(Imidazol-4-yl)-2-oxopropyl phosphate => 2-Oxoglutarate + L-Histidinol phosphate in the cytosol. Histidinol-phosphate transaminase (EC 2.6.1.9), encoded by k141_127_36 or k141_134_23 or k141_155_24 or (k141_124_103 and k141_68_25) or (k141_155_24 and k141_68_25).
- H2O + L-Histidinol phosphate => L-Histidinol + Phosphate in the cytosol. Histidinol-phosphatase (EC 3.1.3.15), encoded by k141_123_300 or k141_127_35.
- H2O + L-Histidinol + 2 NAD+ => 3 H+ + L-Histidine + 2 NADH in the cytosol. Histidinol dehydrogenase, cytosol (EC 1.1.1.23), encoded by k141_127_37.
- L-Histidine => Ammonium + Urocanate in the cytosol. Histidase r (EC 4.3.1.3), encoded by k141_46_70.
- H2O + Urocanate => 4-Imidazolone-5-propanoate in the cytosol. Urocanase (EC 4.2.1.49), encoded by k141_46_66.
- 4-Imidazolone-5-propanoate + H2O => N-Formimidoyl-L-glutamate in the cytosol. Imidazolonepropionase (EC 3.5.2.7), encoded by k141_46_68.
- N-Formimidoyl-L-glutamate + 5,6,7,8-Tetrahydrofolate => 5-Formiminotetrahydrofolate + L-Glutamate in the cytosol. Formimidoyltransferase cyclodeaminase (EC 2.1.2.5, 4.3.1.4), encoded by k141_46_67.
- H2O + L-Histidinol + 2 NAD+ => 3 H+ + L-Histidine + 2 NADH in the cytosol. Histidinol dehydrogenase (EC 1.1.1.23), encoded by k141_127_37.
- L-Histidinol + NAD+ <=> H+ + L-histidinal + NADH in the cytosol. Histidinol dehydrogenase step (Histidinal forming), encoded by k141_127_37.
- H2O + L-histidinal + NAD+ => 2 H+ + L-Histidine + NADH in the cytosol. Histidinol dehydrogenase (histidine forming), encoded by k141_127_37.
- ATP + Alpha-D-Ribose 5-phosphate <=> AMP + H+ + 5-Phospho-alpha-D-ribose 1-diphosphate in the cytosol. Phosphoribosylpyrophosphate synthetase (EC 2.7.6.1), encoded by k141_45_236.
- ATP + 5-Phospho-alpha-D-ribose 1-diphosphate => Diphosphate + 1-(5-Phosphoribosyl)-ATP in the cytosol. ATP phosphoribosyltransferase (EC 2.4.2.17), encoded by k141_127_38.
- H2O + 1-(5-Phosphoribosyl)-ATP => H+ + Diphosphate + 1-(5-Phosphoribosyl)-AMP in the cytosol. Phosphoribosyl-ATP pyrophosphatase (EC 3.6.1.31), encoded by k141_127_37 or k141_68_22 or k141_80_102.
- H2O + 1-(5-Phosphoribosyl)-AMP => 1-(5-Phosphoribosyl)-5-[(5-phosphoribosylamino)methylideneamino]imidazole-4-carboxamide in the cytosol. Phosphoribosyl-AMP cyclohydrolase (EC 3.5.4.19), encoded by k141_127_37 or k141_68_22.
- 1-(5-Phosphoribosyl)-5-[(5-phosphoribosylamino)methylideneamino]imidazole-4-carboxamide <=> 5-[(5-phospho-1-deoxyribulos-1-ylamino)methylideneamino]-1-(5-phosphoribosyl)imidazole-4-carboxamide in the cytosol. 1-(5-phosphoribosyl)-5-[(5-phosphoribosylamino)methylideneamino)imidazole-4-carboxamide isomerase (EC 5.3.1.16), encoded by k141_68_24.
- L-Glutamine + 5-[(5-phospho-1-deoxyribulos-1-ylamino)methylideneamino]-1-(5-phosphoribosyl)imidazole-4-carboxamide => 5-Amino-1-(5-Phospho-D-ribosyl)imidazole-4-carboxamide + D-erythro-1-(Imidazol-4-yl)glycerol 3-phosphate + L-Glutamate + H+ in the cytosol. Imidazole-glycerol-3-phosphate synthase (EC 2.4.2.-, 4.1.3.-), encoded by k141_68_23 or k141_68_25 or (k141_68_23 and k141_68_25).
- D-erythro-1-(Imidazol-4-yl)glycerol 3-phosphate => H2O + 3-(Imidazol-4-yl)-2-oxopropyl phosphate in the cytosol. Imidazoleglycerol-phosphate dehydratase (EC 4.2.1.19), encoded by k141_127_35.

Subsystem: Histidine metabolism